AGORA2 Escherichia coli O104 H4 str Ec11 5603: CoA synthesis
Organism: Escherichia coli O104 H4 str Ec11 5603
13 reactions and 11 genes.

reaction | equation | compartment | EC | gene rule | PMID
ATP:Pantothenate 4-Phosphotransferase | ATP + pantetheine ⇌ ADP + proton + Pantetheine 4-phosphate | cytosol | 2.7.1.33 | 1240765.3.5082_7.peg | -
Phosphopantetheine Adenylyltransferase (Ec 2.7.7.3) | ATP + proton + Pantetheine 4-phosphate → Dephospho-CoA + Diphosphate | cytosol | - | 1240765.3.4665_15.peg | -
Dephospho Coenzyme A Kinase | ATP + Dephospho-CoA → ADP + Coenzyme A + proton | cytosol | 2.7.1.24 | 1240765.3.431_12.peg | -
2 dehydropantoate formaldehyde lyase 3 methyl 2 oxobutanoate forming | 2-Dehydropantoate ⇌ 3-methyl-2-oxobutanoate + formaldehyde | cytosol | - | BAE71_RS25535 | -
3-methyl-2-oxobutanoate hydroxymethyltransferase | 3-methyl-2-oxobutanoate + Water + 5,10-Methylenetetrahydrofolate → 2-Dehydropantoate + 5,6,7,8-Tetrahydrofolate | cytosol | 2.1.2.11 | 1240765.3.464.peg | -
2-dehydropantoate 2-reductase | 2-Dehydropantoate + proton + Nicotinamide adenine dinucleotide phosphate - reduced → Nicotinamide adenine dinucleotide phosphate + (R)-Pantoate | cytosol | 1.1.1.169 | 1240765.3.784.peg | -
pantothenate synthase | beta-alanine + ATP + (R)-Pantoate → AMP + proton + (R)-Pantothenate + Diphosphate | cytosol | 6.3.2.1 | 1240765.3.463.peg | -
Pantothenate Kinase | ATP + (R)-Pantothenate → D-4-Phosphopantothenate + ADP + proton | cytosol | 2.7.1.33 | 1240765.3.5082_7.peg | -
Phosphopantothenate-Cysteine Ligase | D-4-Phosphopantothenate + ATP + L-cysteine → N-((R)-4-Phosphopantothenoyl)-L-cysteine + AMP + proton + Diphosphate | cytosol | 6.3.2.-, 6.3.2.5 | BAE71_RS23280 | -
Phosphopantothenoylcysteine Decarboxylase | N-((R)-4-Phosphopantothenoyl)-L-cysteine + proton → Carbon dioxide + Pantetheine 4-phosphate | cytosol | 4.1.1.36 | 1240765.3.4670.peg | -
(R)-4-Phosphopantothenate:L-Cysteine Ligase Ec:6.3.2.5 | D-4-Phosphopantothenate + CTP + L-cysteine → N-((R)-4-Phosphopantothenoyl)-L-cysteine + CMP + proton + Diphosphate | cytosol | 6.3.2.5 | 1240765.3.4670.peg | -
acyl-carrier protein synthase | apoprotein + Coenzyme A → acyl carrier protein + proton + adenosine 3,5-bismonophosphate(4-) | cytosol | 2.7.8.7 | BAE71_RS17185 | -
[acyl-carrier-protein] phosphodiesterase | acyl carrier protein + Water → apoprotein + proton + Pantetheine 4-phosphate | cytosol | 3.1.4.14 | BAE71_RS03770 | -

Genes: BAE71_RS25535, BAE71_RS17185, BAE71_RS03770, 1240765.3.431_12.peg, 1240765.3.784.peg, 1240765.3.464.peg, 1240765.3.463.peg, 1240765.3.5082_7.peg, 1240765.3.4670.peg, BAE71_RS23280, 1240765.3.4665_15.peg